A KEGG organism pathway
Organism: Bacteroides fragilis NCTC 9343 (Prokaryotes > Bacteria > Bacteroidota > Bacteroides)
Genes are placed on KEGG's reference pathway by orthology. The organism may not use every step.

Reaction sequence 1
1. UDP-glucose <=> UDP-alpha-D-galactose (R00291, EC 5.1.3.2). Catalysed by UDP-glucose 4-epimerase: galE (BF9343_2532).
2. UDP-alpha-D-galactose <=> UDP-alpha-D-galactofuranose (R00505, EC 5.4.99.9). Catalysed by UDP-galactopyranose mutase: wcfM (BF9343_1302).

Reaction sequence 2 (genes listed for only part of it)
1. D-Galactose <=> alpha-D-Galactose (R10619, EC 5.1.3.3). Catalysed by aldose 1-epimerase: BF9343_0294, BF9343_1582, BF9343_4075.
2. alpha-D-Galactose => alpha-D-Galactose 1-phosphate. ATP + alpha-D-Galactose <=> ADP + alpha-D-Galactose 1-phosphate (R01092, EC 2.7.1.6). Catalysed by galactokinase: galK (BF9343_1580).
3. alpha-D-Galactose 1-phosphate + UDP-glucose <=> UDP-alpha-D-galactose + D-Glucose 1-phosphate. Reaction R00955. No gene is listed for this step.
4. UDP-alpha-D-galactose <=> UDP-glucose. Reaction R00291 (galE), as in step 1 of reaction sequence 1.

Further reactions
- D-Tagatose 6-phosphate <=> D-Tagatose 1,6-bisphosphate. D-Tagatose 6-phosphate + ATP <=> D-Tagatose 1,6-bisphosphate + ADP (R03236, EC 2.7.1.11). Catalysed by 6-phosphofructokinase 1: pfkA1 (BF9343_3444); ATP-dependent phosphofructokinase / diphosphate-dependent phosphofructokinase: pfkA2 (BF9343_0174).
- D-Tagatose 6-phosphate <=> D-Tagatose 1,6-bisphosphate. CTP + D-Tagatose 6-phosphate <=> CDP + D-Tagatose 1,6-bisphosphate (R03237, EC 2.7.1.11). Catalysed by 6-phosphofructokinase 1: pfkA1.
- D-Tagatose 6-phosphate <=> D-Tagatose 1,6-bisphosphate. UTP + D-Tagatose 6-phosphate <=> UDP + D-Tagatose 1,6-bisphosphate (R03238, EC 2.7.1.11). Catalysed by 6-phosphofructokinase 1: pfkA1.
- D-Tagatose 6-phosphate <=> D-Tagatose 1,6-bisphosphate. ITP + D-Tagatose 6-phosphate <=> IDP + D-Tagatose 1,6-bisphosphate (R03239, EC 2.7.1.11). Catalysed by 6-phosphofructokinase 1: pfkA1.
- Lactose => alpha-D-Glucose + D-Galactose. Lactose + H2O <=> alpha-D-Glucose + D-Galactose (R01678, EC 3.2.1.23). Catalysed by beta-galactosidase: BF9343_0813, BF9343_0156, BF9343_0029, BF9343_2998, BF9343_3119, BF9343_1591, bgaA (BF9343_1733), BF9343_0631, BF9343_0320.
- alpha-D-Glucose <=> alpha-D-Glucose 6-phosphate. ATP + alpha-D-Glucose <=> ADP + alpha-D-Glucose 6-phosphate (R01786, EC 2.7.1.1, 2.7.1.2). Catalysed by hexokinase: BF9343_2471; glucokinase: BF9343_0488.
- Galactan => D-Galactose. Galactan + H2O <=> D-Galactose + Galactan (R01105, EC 3.2.1.23). Catalysed by beta-galactosidase: BF9343_0813, BF9343_0156, BF9343_0029, BF9343_2998, BF9343_3119, BF9343_1591, bgaA, BF9343_0631, BF9343_0320; beta-galactosidase: BF9343_3568, BF9343_3692, BF9343_3954.
- alpha-D-Galactosyl-(1->3)-1D-myo-inositol <=> D-Galactose + myo-Inositol. alpha-D-Galactosyl-(1->3)-1D-myo-inositol + H2O <=> myo-Inositol + D-Galactose (R01194, EC 3.2.1.22). Catalysed by alpha-galactosidase: BF9343_1347, BF9343_0475, BF9343_0230, BF9343_4081.
- Raffinose => Sucrose. Raffinose + H2O <=> D-Galactose + Sucrose (R01103, EC 3.2.1.22). Catalysed by alpha-galactosidase: BF9343_1347, BF9343_0475, BF9343_0230, BF9343_4081.
- Sucrose => D-Glucose + D-Fructose. Sucrose + H2O <=> D-Fructose + D-Glucose (R00801, EC 3.2.1.20). Catalysed by alpha-glucosidase: BF9343_1267, BF9343_3662, BF9343_3216.
- Melibiose => D-Galactose + D-Glucose. Melibiose + H2O <=> D-Galactose + D-Glucose (R01101, EC 3.2.1.22). Catalysed by alpha-galactosidase: BF9343_1347, BF9343_0475, BF9343_0230, BF9343_4081.
- Stachyose => D-Galactose + Raffinose. Stachyose + H2O <=> Raffinose + D-Galactose (R03634, EC 3.2.1.22). Catalysed by alpha-galactosidase: BF9343_1347, BF9343_0475, BF9343_0230, BF9343_4081.
- D-Gal alpha 1->6D-Gal alpha 1->6D-Glucose => Melibiose + D-Galactose. D-Gal alpha 1->6D-Gal alpha 1->6D-Glucose + H2O <=> D-Galactose + Melibiose (R05549, EC 3.2.1.22). Catalysed by alpha-galactosidase: BF9343_1347, BF9343_0475, BF9343_0230, BF9343_4081.
- D-Glucose 1-phosphate <=> alpha-D-Glucose 6-phosphate (R00959, EC 5.4.2.2). Catalysed by phosphoglucomutase: BF9343_1340.
- 3-beta-D-Galactosyl-sn-glycerol <=> Glycerol + D-Galactose. 3-beta-D-Galactosyl-sn-glycerol + H2O <=> D-Galactose + Glycerol (R01104, EC 3.2.1.22). Catalysed by alpha-galactosidase: BF9343_1347, BF9343_0475, BF9343_0230, BF9343_4081.
- Epimelibiose <=> D-Mannose + D-Galactose. Epimelibiose + H2O <=> D-Mannose + D-Galactose (R01329, EC 3.2.1.22). Catalysed by alpha-galactosidase: BF9343_1347, BF9343_0475, BF9343_0230, BF9343_4081.
- Melibiitol <=> D-Sorbitol + D-Galactose. Melibiitol + H2O <=> D-Sorbitol + D-Galactose (R02926, EC 3.2.1.22). Catalysed by alpha-galactosidase: BF9343_1347, BF9343_0475, BF9343_0230, BF9343_4081.

This pathway is Galactose metabolism - Bacteroides fragilis NCTC 9343.
KEGG pathway bfs00052
Class: Metabolism > Carbohydrate metabolism

Modules complete in this genome
- UDP-Galf biosynthesis, UDP-Glc => UDP-Galf (M01004)
